GCF_009876375.1 (pascalaldo/bigg_models_data): Nucleotide Salvage Pathway
Organism: an organism or community that the file does not name
89 reactions and 81 genes.
The model file names no subsystems; reactions are grouped by the subsystem or pathway that their identifiers have in BiGG, VMH, KEGG or MetaCyc, so a group may be only a fragment of its pathway.

1. Adenylate kinase, EC 2.7.4.3
   AMP + ATP <-> 2 ADP  (cytosol)
   Genes: CLOINNGCF_009876375_17440

2. Adentylate kinase (GTP), EC 2.7.4.10, 2.7.4.4
   AMP + GTP <-> ADP + GDP  (cytosol)
   Genes: CLOINNGCF_009876375_17440

3. Adenylate cyclase, EC 4.6.1.1
   ATP -> CAMP + Diphosphate  (cytosol)
   Genes: CLOINNGCF_009876375_11045 or CLOINNGCF_009876375_12675

4. 3',5'-cyclic-nucleotide phosphodiesterase, EC 3.1.4.17, 3.1.4.53
   CAMP + H2O -> AMP + H+  (cytosol)
   Genes: CLOINNGCF_009876375_10045 or CLOINNGCF_009876375_16995

5. ATP amine hydrolysis (spontaneous), EC 3.5.4.17, 3.5.4.18
   ATP + H2O + H+ -> ITP + Ammonium  (cytosol)
   Genes: none (spontaneous)

6. Adentylate kinase (ITP)
   AMP + ITP <-> ADP + IDP  (cytosol)
   Genes: CLOINNGCF_009876375_17440

7. Nucleoside triphosphate pyrophosphorylase (itp), EC 3.6.1.-, 3.6.1.8, 3.6.1.9
   H2O + ITP -> H+ + IMP + Diphosphate  (cytosol)
   Genes: CLOINNGCF_009876375_11010 or CLOINNGCF_009876375_15835

8. 5'-nucleotidase (IMP), EC 3.1.3.5, 3.1.3.99
   H2O + IMP -> Inosine + Phosphate  (cytosol)
   Genes: CLOINNGCF_009876375_09870

9. Inosine hydrolase, EC 3.2.2.1, 3.2.2.2, 3.2.2.8
   H2O + Inosine -> Hypoxanthine + D-Ribose  (cytosol)
   Genes: CLOINNGCF_009876375_20705

10. Hypoxanthine dehydrogenase, EC 1.17.1.4
   H2O + Hypoxanthine + NAD+ -> H+ + NADH + Xanthine  (cytosol)
   Genes: (CLOINNGCF_009876375_00905 and CLOINNGCF_009876375_00910) or (CLOINNGCF_009876375_00905 and CLOINNGCF_009876375_00910 and CLOINNGCF_009876375_00915)

11. Purine-nucleoside phosphorylase (Xanthosine), EC 2.4.2.-, 2.4.2.1
   Phosphate + Xanthosine <-> Alpha-D-Ribose 1-phosphate + Xanthine  (cytosol)
   Genes: CLOINNGCF_009876375_02555 or CLOINNGCF_009876375_03050

12. Purine-nucleoside phosphorylase (Adenosine), EC 2.4.2.1
   Adenosine + Phosphate <-> Adenine + Alpha-D-Ribose 1-phosphate  (cytosol)
   Genes: CLOINNGCF_009876375_02555 or CLOINNGCF_009876375_03050 or CLOINNGCF_009876375_11950 or CLOINNGCF_009876375_18190

13. Adenine deaminase, EC 3.5.4.2
   Adenine + H2O + H+ -> Hypoxanthine + Ammonium  (cytosol)
   Genes: CLOINNGCF_009876375_12970 or CLOINNGCF_009876375_20455

14. Hypoxanthine phosphoribosyltransferase (Hypoxanthine), EC 2.4.2.8
   Hypoxanthine + 5-Phospho-alpha-D-ribose 1-diphosphate -> IMP + Diphosphate  (cytosol)
   Genes: CLOINNGCF_009876375_16180

15. Purine-nucleoside phosphorylase (Inosine), EC 2.4.2.1, 2.4.2.15
   Inosine + Phosphate <-> Hypoxanthine + Alpha-D-Ribose 1-phosphate  (cytosol)
   Genes: CLOINNGCF_009876375_02555 or CLOINNGCF_009876375_03050 or CLOINNGCF_009876375_18190

16. Purine-nucleoside phosphorylase (Deoxyinosine), EC 2.4.2.1, 2.4.2.4
   Deoxyinosine + Phosphate <-> 2-Deoxy-D-ribose 1-phosphate + Hypoxanthine  (cytosol)
   Genes: CLOINNGCF_009876375_02555 or CLOINNGCF_009876375_03050 or CLOINNGCF_009876375_18190

17. Deoxyuridine phosphorylase, EC 2.4.2.1, 2.4.2.2, 2.4.2.3, 2.4.2.4
   Deoxyuridine + Phosphate <-> 2-Deoxy-D-ribose 1-phosphate + Uracil  (cytosol)
   Genes: CLOINNGCF_009876375_02555 or CLOINNGCF_009876375_09625 or CLOINNGCF_009876375_18190

18. Purine-nucleoside phosphorylase (Deoxyadenosine), EC 2.4.2.1
   Deoxyadenosine + Phosphate <-> 2-Deoxy-D-ribose 1-phosphate + Adenine  (cytosol)
   Genes: CLOINNGCF_009876375_02555 or CLOINNGCF_009876375_03050 or CLOINNGCF_009876375_18190

19. Purine-nucleoside phosphorylase (Deoxyguanosine), EC 2.4.2.1, 2.4.2.4
   Deoxyguanosine + Phosphate <-> 2-Deoxy-D-ribose 1-phosphate + Guanine  (cytosol)
   Genes: CLOINNGCF_009876375_02555 or CLOINNGCF_009876375_03050 or CLOINNGCF_009876375_18190

20. Thymidine phosphorylase, EC 2.4.2.2, 2.4.2.4
   Phosphate + Thymidine <-> 2-Deoxy-D-ribose 1-phosphate + Thymine  (cytosol)
   Genes: CLOINNGCF_009876375_09625

21. Guanine deaminase, EC 3.5.4.3
   Guanine + H2O + H+ -> Ammonium + Xanthine  (cytosol)
   Genes: CLOINNGCF_009876375_05400

22. Xanthine phosphoribosyltransferase, EC 2.4.2.22, 2.4.2.8
   5-Phospho-alpha-D-ribose 1-diphosphate + Xanthine -> Diphosphate + Xanthosine 5'-phosphate  (cytosol)
   Genes: CLOINNGCF_009876375_21665

23. Guanine phosphoribosyltransferase, EC 2.4.2.22, 2.4.2.7, 2.4.2.8
   Guanine + 5-Phospho-alpha-D-ribose 1-diphosphate -> GMP + Diphosphate  (cytosol)
   Genes: CLOINNGCF_009876375_16180

24. Guanylate kinase (GMP:ATP), EC 2.7.4.8
   ATP + GMP <-> ADP + GDP  (cytosol)
   Genes: CLOINNGCF_009876375_06010

25. Purine-nucleoside phosphorylase (Guanosine), EC 2.4.2.1, 2.4.2.15
   Guanosine + Phosphate <-> Guanine + Alpha-D-Ribose 1-phosphate  (cytosol)
   Genes: CLOINNGCF_009876375_02555 or CLOINNGCF_009876375_03050 or CLOINNGCF_009876375_18190

26. Pyrimidine-nucleoside phosphorylase (uracil), EC 2.4.2.2, 2.4.2.3
   Phosphate + Uridine <-> Alpha-D-Ribose 1-phosphate + Uracil  (cytosol)
   Genes: CLOINNGCF_009876375_09625 or CLOINNGCF_009876375_21985

27. Uracil phosphoribosyltransferase, EC 2.4.2.9
   5-Phospho-alpha-D-ribose 1-diphosphate + Uracil -> Diphosphate + UMP  (cytosol)
   Genes: CLOINNGCF_009876375_08160 or CLOINNGCF_009876375_15980

28. 5'-nucleotidase (UMP), EC 3.1.3.5
   H2O + UMP -> Phosphate + Uridine  (cytosol)
   Genes: CLOINNGCF_009876375_16615

29. Uridine kinase  ATPUridine, EC 2.7.1.213, 2.7.1.48
   ATP + Uridine -> ADP + H+ + UMP  (cytosol)
   Genes: CLOINNGCF_009876375_00540 or CLOINNGCF_009876375_10945

30. UMP kinase, EC 2.7.4.14, 2.7.4.22, 2.7.4.4
   ATP + UMP <-> ADP + UDP  (cytosol)
   Genes: CLOINNGCF_009876375_09415 or CLOINNGCF_009876375_14955

31. Uridine kinase (GTP:Uridine), EC 2.7.1.48
   GTP + Uridine -> GDP + H+ + UMP  (cytosol)
   Genes: CLOINNGCF_009876375_00540 or CLOINNGCF_009876375_10945

32. Adenine phosphoribosyltransferase, EC 2.4.2.7, 2.4.2.8
   Adenine + 5-Phospho-alpha-D-ribose 1-diphosphate -> AMP + Diphosphate  (cytosol)
   Genes: CLOINNGCF_009876375_00355

33. Cytidine deaminase, EC 3.5.4.5
   Cytidine + H2O + H+ -> Ammonium + Uridine  (cytosol)
   Genes: CLOINNGCF_009876375_14825

34. ATP:cytidine 5'-phosphotransferase, EC 2.7.1.213, 2.7.1.48
   ATP + Cytidine -> ADP + CMP + H+  (cytosol)
   Genes: CLOINNGCF_009876375_00540 or CLOINNGCF_009876375_10945

35. Cytidine kinase (GTP), EC 2.7.1.213, 2.7.1.48
   Cytidine + GTP -> CMP + GDP + H+  (cytosol)
   Genes: CLOINNGCF_009876375_00540 or CLOINNGCF_009876375_10945

36. Cytidylate kinase (CMP), EC 2.7.4.14, 2.7.4.25
   ATP + CMP <-> ADP + CDP  (cytosol)
   Genes: CLOINNGCF_009876375_14955

37. Nucleoside-diphosphate kinase (ATP:CDP), EC 2.7.4.6
   ATP + CDP <-> ADP + CTP  (cytosol)
   Genes: CLOINNGCF_009876375_01860

38. Nucleoside triphosphate pyrophosphorylase (ctp), EC 3.6.1.65, 3.6.1.8, 3.6.1.9
   CTP + H2O -> CMP + H+ + Diphosphate  (cytosol)
   Genes: CLOINNGCF_009876375_17060

39. Ribonucleoside triphosphate reductase  CTP, EC 1.17.4.2
   CTP + Reduced thioredoxin -> DCTP + H2O + Oxidized thioredoxin  (cytosol)
   Genes: CLOINNGCF_009876375_09530 or CLOINNGCF_009876375_12570 or CLOINNGCF_009876375_19320

40. DCTP deaminase, EC 3.5.4.13
   DCTP + H2O + H+ -> DUTP + Ammonium  (cytosol)
   Genes: CLOINNGCF_009876375_16595

41. DUTP diphosphatase, EC 3.6.1.-, 3.6.1.23, 3.6.1.9
   DUTP + H2O -> DUMP + H+ + Diphosphate  (cytosol)
   Genes: CLOINNGCF_009876375_14370 or CLOINNGCF_009876375_15475

42. 5'-nucleotidase (dUMP), EC 3.1.3.5, 3.1.3.89
   DUMP + H2O -> Deoxyuridine + Phosphate  (cytosol)
   Genes: CLOINNGCF_009876375_16615

43. Deoxyuridine kinase (ATP:Deoxyuridine), EC 2.7.1.145, 2.7.1.21
   ATP + Deoxyuridine -> ADP + DUMP + H+  (cytosol)
   Genes: CLOINNGCF_009876375_04195

44. Uridylate kinase (dUMP), EC 2.7.4.13, 2.7.4.4, 2.7.4.9
   ATP + DUMP <-> ADP + DUDP  (cytosol)
   Genes: CLOINNGCF_009876375_01025 or CLOINNGCF_009876375_09415 or CLOINNGCF_009876375_14955

45. Nucleoside-diphosphate kinase (ATP:dUDP), EC 2.7.4.6
   ATP + DUDP <-> ADP + DUTP  (cytosol)
   Genes: CLOINNGCF_009876375_01860

46. Nucleoside-diphosphate kinase (ATP:dCDP), EC 2.7.4.6
   ATP + DCDP <-> ADP + DCTP  (cytosol)
   Genes: CLOINNGCF_009876375_01860

47. Nucleoside triphosphate pyrophosphorylase (dctp), EC 3.6.1.12, 3.6.1.65, 3.6.1.9
   DCTP + H2O -> DCMP + H+ + Diphosphate  (cytosol)
   Genes: CLOINNGCF_009876375_04320 or CLOINNGCF_009876375_17060

48. Cytidylate kinase (dCMP), EC 2.7.4.13, 2.7.4.14, 2.7.4.25
   ATP + DCMP <-> ADP + DCDP  (cytosol)
   Genes: CLOINNGCF_009876375_14955

49. 5'-nucleotidase (dCMP), EC 3.1.3.5, 3.1.3.89
   DCMP + H2O -> Deoxycytidine + Phosphate  (cytosol)

50. Deoxycytidine deaminase, EC 3.5.4.5
   Deoxycytidine + H2O + H+ -> Deoxyuridine + Ammonium  (cytosol)
   Genes: CLOINNGCF_009876375_14825 or CLOINNGCF_009876375_16595

51. Pyruvate kinase(4), EC 2.7.1.40
   CDP + H+ + Phosphoenolpyruvate -> CTP + Pyruvate  (cytosol)
   Genes: CLOINNGCF_009876375_15100

52. Ribonucleoside-diphosphate reductase (CDP), EC 1.17.4.1
   CDP + Reduced thioredoxin -> DCDP + H2O + Oxidized thioredoxin  (cytosol)
   Genes: CLOINNGCF_009876375_02410 or CLOINNGCF_009876375_09530 or CLOINNGCF_009876375_16075 or CLOINNGCF_009876375_17690 or CLOINNGCF_009876375_19425 or CLOINNGCF_009876375_21255 or (CLOINNGCF_009876375_21260 and CLOINNGCF_009876375_21265)

53. Deoxyguanylate kinase (dGMP:ATP), EC 2.7.4.12, 2.7.4.13, 2.7.4.8
   ATP + DGMP <-> ADP + DGDP  (cytosol)
   Genes: CLOINNGCF_009876375_06010

54. Nucleoside-diphosphate kinase (ATP:dGDP), EC 2.7.4.6
   ATP + DGDP <-> ADP + DGTP  (cytosol)
   Genes: CLOINNGCF_009876375_01860

55. Nucleoside triphosphate tripolyhydrolase, EC 3.1.5.1
   DGTP + H2O -> Deoxyguanosine + Inorganic triphosphate  (cytosol)
   Genes: CLOINNGCF_009876375_02395

56. Diguanylate cyclase
   2 GTP -> Cyclic diguanosine monophosphate + 2 Diphosphate  (cytosol)
   Genes: CLOINNGCF_009876375_00025 or CLOINNGCF_009876375_01555 or CLOINNGCF_009876375_03845 or CLOINNGCF_009876375_05210 or CLOINNGCF_009876375_05490 or CLOINNGCF_009876375_05830 or CLOINNGCF_009876375_06240 or CLOINNGCF_009876375_06405 or CLOINNGCF_009876375_06505 or CLOINNGCF_009876375_11140 or CLOINNGCF_009876375_15465 or CLOINNGCF_009876375_15945 or CLOINNGCF_009876375_16990 or CLOINNGCF_009876375_19885 or CLOINNGCF_009876375_20580

57. GTP amine hydrolysis (spontaneous)
   GTP + H2O + H+ -> Ammonium + XTP  (cytosol)
   Genes: none (spontaneous)

58. Nucleoside triphosphate pyrophosphorylase (xtp), EC 3.6.1.-, 3.6.1.66
   H2O + XTP -> H+ + Diphosphate + Xanthosine 5'-phosphate  (cytosol)
   Genes: CLOINNGCF_009876375_11010 or CLOINNGCF_009876375_15835

59. Guanylate cyclase, EC 4.6.1.1, 4.6.1.2
   GTP -> 3',5'-Cyclic GMP + Diphosphate  (cytosol)
   Genes: CLOINNGCF_009876375_01555 or CLOINNGCF_009876375_04670 or CLOINNGCF_009876375_06505 or CLOINNGCF_009876375_11045 or CLOINNGCF_009876375_11835 or CLOINNGCF_009876375_15470

60. 3',5'-cyclic-nucleotide phosphodiesterase, EC 3.1.4.17, 3.1.4.35
   3',5'-Cyclic GMP + H2O -> GMP + H+  (cytosol)
   Genes: CLOINNGCF_009876375_06505 or CLOINNGCF_009876375_10045 or CLOINNGCF_009876375_16990 or CLOINNGCF_009876375_16995 or CLOINNGCF_009876375_19485

61. Linear diguanylate phosphodiesterase
   5-Phosphoguanylyl(3->5)guanosine + H2O -> 2 GMP + H+  (cytosol)
   Genes: CLOINNGCF_009876375_06240

62. Nucleoside-diphosphate kinase (ATP:GDP), EC 2.7.4.6
   ATP + GDP <-> ADP + GTP  (cytosol)
   Genes: CLOINNGCF_009876375_01860

63. Nucleoside-diphosphate kinase (ATP:UDP), EC 2.7.4.6
   ATP + UDP <-> ADP + UTP  (cytosol)
   Genes: CLOINNGCF_009876375_01860

64. Nucleoside triphosphate pyrophosphorylase (utp), EC 3.6.1.8, 3.6.1.9
   H2O + UTP -> H+ + Diphosphate + UMP  (cytosol)
   Genes: CLOINNGCF_009876375_10345

65. Ribonucleoside triphosphate reductase  UTP, EC 1.17.4.2
   Reduced thioredoxin + UTP -> DUTP + H2O + Oxidized thioredoxin  (cytosol)
   Genes: CLOINNGCF_009876375_09530 or CLOINNGCF_009876375_12570 or CLOINNGCF_009876375_19320

66. Nicotinate-nucleotide adenylyltransferase, EC 2.7.7.1, 2.7.7.18
   ATP + H+ + Nicotinate D-ribonucleotide <-> Deamino-NAD+ + Diphosphate  (cytosol)
   Genes: CLOINNGCF_009876375_09100

67. 5'-nucleotidase (AMP), EC 3.1.3.5
   AMP + H2O -> Adenosine + Phosphate  (cytosol)
   Genes: CLOINNGCF_009876375_09870

68. Adenosine kinase, EC 2.7.1.20, 2.7.1.74
   Adenosine + ATP -> ADP + AMP + H+  (cytosol)
   Genes: CLOINNGCF_009876375_17440

69. Nucleoside-triphosphatase (GTP), EC 3.6.1.15, 3.6.1.5, 3.6.5.1, 3.6.5.2, 3.6.5.3, 3.6.5.4, 3.6.5.5, 3.6.5.6
   GTP + H2O -> GDP + H+ + Phosphate  (cytosol)
   Genes: CLOINNGCF_009876375_00280 or CLOINNGCF_009876375_08340 or CLOINNGCF_009876375_20140 or CLOINNGCF_009876375_20235 or (CLOINNGCF_009876375_16345 and CLOINNGCF_009876375_20135 and CLOINNGCF_009876375_20140)

70. Pyruvate kinase(2), EC 2.7.1.40
   H+ + Phosphoenolpyruvate + UDP -> Pyruvate + UTP  (cytosol)
   Genes: CLOINNGCF_009876375_15100

71. Pyruvate kinase(3), EC 2.7.1.40
   GDP + H+ + Phosphoenolpyruvate -> GTP + Pyruvate  (cytosol)
   Genes: CLOINNGCF_009876375_15100

72. Ribonucleoside-diphosphate reductase (ADP), EC 1.17.4.1
   ADP + Reduced thioredoxin -> DADP + H2O + Oxidized thioredoxin  (cytosol)
   Genes: CLOINNGCF_009876375_02410 or CLOINNGCF_009876375_09530 or CLOINNGCF_009876375_16075 or CLOINNGCF_009876375_17690 or CLOINNGCF_009876375_19425 or CLOINNGCF_009876375_21255 or (CLOINNGCF_009876375_21260 and CLOINNGCF_009876375_21265)

73. Deoxyadenylate kinase, EC 2.7.4.11, 2.7.4.13, 2.7.4.3
   ATP + DAMP <-> ADP + DADP  (cytosol)
   Genes: CLOINNGCF_009876375_17440

74. Nucleoside-diphosphate kinase (ATP:dADP), EC 2.7.4.6
   ATP + DADP <-> ADP + DATP  (cytosol)
   Genes: CLOINNGCF_009876375_01860

75. DATP amine hydrolysis (spontaneous)
   DATP + H2O + H+ -> DITP(4-) + Ammonium  (cytosol)
   Genes: none (spontaneous)

76. Nucleoside-triphosphatase (dITP)
   DITP(4-) + H2O -> DIDP; 2'-deoxyinosine-5'-diphosphate(3-) + H+ + Phosphate  (cytosol)
   Genes: CLOINNGCF_009876375_15835

77. Nucleoside triphosphate pyrophosphorylase (ditp), EC 3.6.1.-, 3.6.1.66
   DITP(4-) + H2O -> DIMP C10H12N4O7P + H+ + Diphosphate  (cytosol)
   Genes: CLOINNGCF_009876375_11010 or CLOINNGCF_009876375_15835

78. 5'-nucleotidase (dIMP)
   DIMP C10H12N4O7P + H2O -> Deoxyinosine + Phosphate  (cytosol)

79. Nucleoside triphosphate pyrophosphorylase (datp), EC 3.6.1.19, 3.6.1.9
   DATP + H2O -> DAMP + H+ + Diphosphate  (cytosol)
   Genes: CLOINNGCF_009876375_04320

80. Ribonucleoside-diphosphate reductase (GDP), EC 1.17.4.1
   GDP + Reduced thioredoxin -> DGDP + H2O + Oxidized thioredoxin  (cytosol)
   Genes: CLOINNGCF_009876375_02410 or CLOINNGCF_009876375_09530 or CLOINNGCF_009876375_16075 or CLOINNGCF_009876375_17690 or CLOINNGCF_009876375_19425 or CLOINNGCF_009876375_21255 or (CLOINNGCF_009876375_21260 and CLOINNGCF_009876375_21265)

81. Ribonucleoside-diphosphate reductase (UDP), EC 1.17.4.1
   Reduced thioredoxin + UDP -> DUDP + H2O + Oxidized thioredoxin  (cytosol)
   Genes: CLOINNGCF_009876375_02410 or CLOINNGCF_009876375_09530 or CLOINNGCF_009876375_16075 or CLOINNGCF_009876375_17690 or CLOINNGCF_009876375_19425 or CLOINNGCF_009876375_21255 or (CLOINNGCF_009876375_21260 and CLOINNGCF_009876375_21265)

82. Ribonucleoside triphosphate reductase  ATP, EC 1.17.4.2
   ATP + Reduced thioredoxin -> DATP + H2O + Oxidized thioredoxin  (cytosol)
   Genes: CLOINNGCF_009876375_09530 or CLOINNGCF_009876375_12570 or CLOINNGCF_009876375_19320

83. Ribonucleoside triphosphate reductase  GTP, EC 1.17.4.2
   GTP + Reduced thioredoxin -> DGTP + H2O + Oxidized thioredoxin  (cytosol)
   Genes: CLOINNGCF_009876375_09530 or CLOINNGCF_009876375_12570 or CLOINNGCF_009876375_19320

84. Xanthosine hydrolase, EC 3.2.2.1
   H2O + Xanthosine -> D-Ribose + Xanthine  (cytosol)
   Genes: CLOINNGCF_009876375_20705

85. DTMP kinase, EC 2.7.4.12, 2.7.4.13, 2.7.4.9
   ATP + DTMP <-> ADP + DTDP  (cytosol)
   Genes: CLOINNGCF_009876375_12610

86. Nucleoside-diphosphate kinase (ATP:dTDP), EC 2.7.4.6
   ATP + DTDP <-> ADP + DTTP  (cytosol)
   Genes: CLOINNGCF_009876375_01860

87. Nucleoside triphosphate pyrophosphorylase (dttp), EC 3.6.1.19, 3.6.1.9
   DTTP + H2O -> DTMP + H+ + Diphosphate  (cytosol)
   Genes: CLOINNGCF_009876375_04320 or CLOINNGCF_009876375_10345

88. 5'-nucleotidase (dTMP), EC 3.1.3.35, 3.1.3.5, 3.1.3.89
   DTMP + H2O -> Phosphate + Thymidine  (cytosol)
   Genes: CLOINNGCF_009876375_16615

89. Thymidine kinase (ATP:thymidine), EC 2.7.1.145, 2.7.1.21
   ATP + Thymidine -> ADP + DTMP + H+  (cytosol)
   Genes: CLOINNGCF_009876375_04195